Tryptophan metabolism in Lactobacillus gallinarum
Subsystem of Lactobacillus gallinarum strain An153 (Tjmoutinho/Lactobacillus), a genome-scale metabolic model of Lactobacillus gallinarum. It holds 5 reactions and 2 genes.
The model file names no subsystems; reactions are grouped by the subsystem or pathway that their identifiers have in BiGG, VMH, KEGG or MetaCyc, so a group may be only a fragment of its pathway.

1. 5-Hydroxykynurenamine decarboxy-lyase, EC 4.1.1.28
   CO2 + 5-Hydroxykynurenamine <=> H+ + 5-Hydroxykynurenine  (cytosol)
   Genes: 52242_._5_._peg_._419

2. L-Tryptophan decarboxy-lyase, EC 4.1.1.105, 4.1.1.28
   L-Tryptophan + H+ => CO2 + Tryptamine  (cytosol)
   Genes: 52242_._5_._peg_._419

3. rxn03366, EC 1.2.1.-
   H2O + NADP + 5-(2'-Formylethyl)-4,6-dihydroxypicolinate <=> NADPH + 2 H+ + 5-(2'-Carboxyethyl)-4,6-dihydroxypicolinate  (cytosol)
   Genes: 52242_._5_._peg_._1835

4. rxn03365, EC 1.2.1.-
   H2O + NAD + 5-(2'-Formylethyl)-4,6-dihydroxypicolinate <=> NADH + 2 H+ + 5-(2'-Carboxyethyl)-4,6-dihydroxypicolinate  (cytosol)
   Genes: 52242_._5_._peg_._1835

5. 5-Hydroxy-L-tryptophan decarboxy-lyase, EC 4.1.1.28
   H+ + 5-Hydroxy-L-tryptophan <=> CO2 + Serotonin  (cytosol)
   Genes: 52242_._5_._peg_._419

Genes: 52242_._5_._peg_._419, 52242_._5_._peg_._1835